# Cardiolipin Biosynthesis CL(18:1(9Z)/20:5(5Z,8Z,11Z,14Z,17Z)/16:0/16:1(9Z)) (SMP0293170)

Organism: Mus musculus
Category: Metabolite Pathway / Metabolic

## Reactions among these elements
1. Dihydroxyacetone phosphate + NADH => Glycerol 3-phosphate + NAD; enzyme: Glycerol-3-phosphate dehydrogenase [NAD(+)], cytoplasmic (Gpd1)
2. CDP-DG(18:1(9Z)/20:5(5Z,8Z,11Z,14Z,17Z)) + Glycerol 3-phosphate => PGP(18:1(9Z)/20:5(5Z,8Z,11Z,14Z,17Z)) + Cytidine monophosphate; enzyme: CDP-diacylglycerol--glycerol-3-phosphate 3-phosphatidyltransferase, mitochondrial
3. Oleoyl-CoA + Glycerol 3-phosphate => Coenzyme A + LysoPA(18:1(9Z)/0:0); enzyme: Glycerol-3-phosphate acyltransferase (Gpam), glycerol-3-phosphate acyltransferase
4. LysoPA(18:1(9Z)/0:0) + Eicosapentaenoyl-CoA => Coenzyme A + PA(18:1(9Z)/20:5(5Z,8Z,11Z,14Z,17Z)); enzyme: 1-Acyl-sn-glycerol-3-phosphate acyltransferase epsilon

## Proteins
Glycerol-3-phosphate dehydrogenase [NAD(+)], cytoplasmic (Gpd1, P13707); Glycerol-3-phosphate dehydrogenase [NAD(+)], cytoplasmic (Gpd1, Q5DTS5); 1-Acyl-sn-glycerol-3-phosphate acyltransferase epsilon (Agpat5, Q9D1E8); 1-acyl-sn-glycerol-3-phosphate acyltransferase epsilon (Agpat5, Q8CGN6); Phosphatidate cytidylyltransferase 2 (Cds2, Q99L43); Phosphatidate cytidylyltransferase 2 (Cds2, Q6NSU1); CDP-diacylglycerol--glycerol-3-phosphate 3-phosphatidyltransferase, mitochondrial (Pgs1, Q8BHF7); CDP-diacylglycerol--glycerol-3-phosphate 3-phosphatidyltransferase, mitochondrial (Pgs1, Q8R4R7); Phosphatidylglycerophosphatase and protein-tyrosine phosphatase 1 (Ptpmt1, Q66GT5); Phosphatidylglycerophosphatase and protein-tyrosine phosphatase 1 (Ptpmt1, Q9D622); Glycerol-3-phosphate acyltransferase; Cardiolipin synthase

## Genes in the diagram
Gpam, Crls1

## Metabolites
CDP-DG(16:0/16:1(9Z)); CDP-DG(18:1(9Z)/20:5(5Z,8Z,11Z,14Z,17Z)); Coenzyme A; Cytidine monophosphate; Cytidine triphosphate; Dihydroxyacetone phosphate; Eicosapentaenoyl-CoA; Glycerol 3-phosphate; Hydrogen Ion; LysoPA(18:1(9Z)/0:0); NAD; NADH; Oleoyl-CoA; PA(18:1(9Z)/20:5(5Z,8Z,11Z,14Z,17Z)); PG(16:0/16:0); PGP(18:1(9Z)/20:5(5Z,8Z,11Z,14Z,17Z)); Phosphate; Pyrophosphate; Water

## Description
Cardiolipin (CL) is an important component of the inner mitochondrial membrane where it constitutes about 20% of the total lipid composition. It is essential for the optimal function of numerous enzymes that are involved in mitochondrial energy metabolism (Wikipedia). Cardiolipin biosynthesis occurs mainly in the mitochondria, but there also exists an alternative synthesis route for CDP-diacylglycerol that takes place in the endoplasmic reticulum. This second route may supplement this pathway. All membrane-localized enzymes are coloured dark green in the image. First, dihydroxyacetone phosphate (or glycerone phosphate) from glycolysis is used by the cytosolic enzyme glycerol-3-phosphate dehydrogenase [NAD(+)] to synthesize sn-glycerol 3-phosphate. Second, the mitochondrial outer membrane enzyme glycerol-3-phosphate acyltransferase esterifies an acyl-group to the sn-1 position of sn-glycerol 3-phosphate to form 1-acyl-sn-glycerol 3-phosphate (lysophosphatidic acid or LPA). Third, the enzyme 1-acyl-sn-glycerol-3-phosphate acyltransferase converts LPA into phosphatidic acid (PA or 1,2-diacyl-sn-glycerol 3-phosphate) by esterifying an acyl-group to the sn-2 position of the glycerol backbone. PA is then transferred to the inner mitochondrial membrane to continue cardiolipin synthesis. Fourth, magnesium-dependent phosphatidate cytidylyltransferase catalyzes the conversion of PA into CDP-diacylglycerol. Fifth, CDP-diacylglycerol--glycerol-3-phosphate 3-phosphatidyltransferase synthesizes phosphatidylglycerophosphate (PGP). Sixth, phosphatidylglycerophosphatase and protein-tyrosine phosphatase dephosphorylates PGP to form phosphatidylglycerol (PG). Last, cardiolipin synthase catalyzes the synthesis of cardiolipin by transferring a phosphatidyl group from a second CDP-diacylglycerol to PG. It requires a divalent metal cation cofactor.

## References
PMID 3027100, PMID 3755721, PMID 3015943, PMID 1721057, PMID 16682971, PMID 16141072